One subsystem of BO (cumbof/muODE), a genome-scale metabolic model of an organism or community that the file does not name: 59 reactions and 10 genes.

reaction | equation | compartment | EC | gene rule | PMID
6-Carboxyhexanoyl-CoA:L-alanine C-carboxyhexanoyltransferase (decarboxylating) | H+ + L-Alanine + Pimeloyl-CoA -> CO2 + CoA + 8-Amino-7-oxononanoate | cytosol | 2.3.1.47 | CP012938_1_1379 or CP012938_1_1460 or CP012938_1_767 | -
Dodecanoyl-[acyl-carrier protein]:malonyl-CoA C-acyltransferase(decarboxylating, oxoacyl- and enoyl-reducing) | H+ + NADH + (2E)-Dodecenoyl-[acp] -> NAD + Dodecanoyl-ACP | cytosol | 2.3.1.85, 2.3.1.86 | CP012938_1_1616 or CP012938_1_2779 or CP012938_1_3602 or CP012938_1_3805 | -
(3R)-3-Hydroxybutanoyl-[acyl-carrier-protein] hydro-lyase | (R)-3-Hydroxybutanoyl-[acyl-carrier protein] -> H2O + But-2-enoyl-[acyl-carrier protein] | cytosol | 4.2.1.59 | CP012938_1_4413 | -
Butyryl-[acyl-carrier protein]:malonyl-CoA C-acyltransferase(decarboxylating, oxoacyl- and enoyl-reducing) | H+ + NADH + But-2-enoyl-[acyl-carrier protein] -> NAD + Butyryl-ACP | cytosol | 2.3.1.85, 2.3.1.86 | CP012938_1_1616 or CP012938_1_2779 or CP012938_1_3602 or CP012938_1_3805 | -
3-hydroxyacyl-[acyl-carrier-protein] dehydratase (n-C4:0) | (R)-3-Hydroxyacyl-[acyl-carrier protein] <-> H2O + But-2-enoyl-[acyl-carrier protein] | cytosol | 4.2.1.59 | CP012938_1_4413 | -
(3R)-3-Hydroxybutanoyl-[acyl-carrier-protein] hydro-lyase | D-3-Hydroxyhexanoyl-[acp] <-> H2O + (2E)-Hexenoyl-[acp] | cytosol | 2.3.1.85, 2.3.1.86 | CP012938_1_2779 or CP012938_1_3602 or CP012938_1_3805 or CP012938_1_4413 | -
Hexanoyl-[acyl-carrier protein]:malonyl-CoA C-acyltransferase(decarboxylating, oxoacyl- and enoyl-reducing) | H+ + NADH + (2E)-Hexenoyl-[acp] -> NAD + Hexanoyl-ACP | cytosol | 2.3.1.85, 2.3.1.86 | CP012938_1_1616 or CP012938_1_2779 or CP012938_1_3602 or CP012938_1_3805 | -
(3R)-3-Hydroxypalmitoyl-[acyl-carrier-protein] hydro-lyase | R-3-hydroxypalmitoyl-acyl-carrierprotein- <-> H2O + (2E)-Hexadecenoyl-[acp] | cytosol | 2.3.1.85, 2.3.1.86 | CP012938_1_2779 or CP012938_1_3602 or CP012938_1_3805 or CP012938_1_4413 | -
Hexadecanoyl-[acyl-carrier protein]:malonyl-CoA C-acyltransferase(decarboxylating, oxoacyl- and enoyl-reducing) | H+ + NADH + (2E)-Hexadecenoyl-[acp] -> NAD + hexadecanoyl-acp | cytosol | 2.3.1.85, 2.3.1.86 | CP012938_1_1616 or CP012938_1_2779 or CP012938_1_3602 or CP012938_1_3805 | -
trans hexadecenoyl-[acp] reductase | H+ + NADH + (2E)-Hexadecenoyl-[acp] -> NAD + Palmitoyl-ACP | cytosol | 1.3.1.9 | CP012938_1_1616 | -
(3R)-3-Hydroxybutanoyl-[acyl-carrier-protein] hydro-lyase | (R)-3-Hydroxyoctanoyl-[acyl-carrier protein] -> H2O + (2E)-Octenoyl-[acp] | cytosol | 2.3.1.85, 2.3.1.86 | CP012938_1_2779 or CP012938_1_3602 or CP012938_1_3805 or CP012938_1_4413 | -
Octanoyl-[acyl-carrier protein]:malonyl-CoA C-acyltransferase(decarboxylating, oxoacyl- and enoyl-reducing) | H+ + NADH + (2E)-Octenoyl-[acp] -> NAD + Octanoyl-ACP | cytosol | 2.3.1.85, 2.3.1.86 | CP012938_1_1616 or CP012938_1_2779 or CP012938_1_3602 or CP012938_1_3805 | -
(3R)-3-Hydroxypalmitoyl-[acyl-carrier-protein] hydro-lyase | HMA <-> H2O + (2E)-Tetradecenoyl-[acp] | cytosol | 2.3.1.85, 2.3.1.86 | CP012938_1_2779 or CP012938_1_3602 or CP012938_1_3805 or CP012938_1_4413 | -
Tetradecanoyl-[acyl-carrier protein]:malonyl-CoA C-acyltransferase(decarboxylating, oxoacyl- and enoyl-reducing) | H+ + NADH + (2E)-Tetradecenoyl-[acp] -> NAD + Myristoyl-ACP | cytosol | 2.3.1.85, 2.3.1.86 | CP012938_1_1616 or CP012938_1_2779 or CP012938_1_3602 or CP012938_1_3805 | -
(3R)-3-Hydroxypalmitoyl-[acyl-carrier-protein]:NADP+ oxidoreductase | NADP + R-3-hydroxypalmitoyl-acyl-carrierprotein- <-> H+ + NADPH + 3-oxohexadecanoyl-acp | cytosol | 2.3.1.85, 2.3.1.86 | CP012938_1_2779 or CP012938_1_3602 or CP012938_1_3805 or CP012938_1_3838 or CP012938_1_4009 | -
(3R)-3-Hydroxyhexanoyl-[acyl-carrier-protein]:NADP+ oxidoreductase | NADP + D-3-Hydroxyhexanoyl-[acp] <-> H+ + NADPH + 3-Oxohexanoyl-[acp] | cytosol | 2.3.1.85, 2.3.1.86 | CP012938_1_2779 or CP012938_1_3602 or CP012938_1_3805 or CP012938_1_3838 or CP012938_1_4009 | -
(3R)-3-Hydroxydecanoyl-[acyl-carrier-protein]:NADP+ oxidoreductase | H+ + NADPH + 3-oxodecanoyl-acp -> NADP + (R)-3-Hydroxydecanoyl-[acyl-carrier protein] | cytosol | 2.3.1.85, 2.3.1.86 | CP012938_1_2779 or CP012938_1_3602 or CP012938_1_3805 or CP012938_1_3838 or CP012938_1_4009 | -
(3R)-3-Hydroxybutanoyl-[acyl-carrier-protein] hydro-lyase | (R)-3-Hydroxydecanoyl-[acyl-carrier protein] <-> H2O + (2E)-Decenoyl-[acp] | cytosol | 2.3.1.85, 2.3.1.86 | CP012938_1_2779 or CP012938_1_3602 or CP012938_1_3805 or CP012938_1_4413 | -
Decanoyl-[acyl-carrier protein]:malonyl-CoA C-acyltransferase(decarboxylating, oxoacyl- and enoyl-reducing) | H+ + NADH + (2E)-Decenoyl-[acp] -> NAD + Decanoyl-ACP | cytosol | 2.3.1.85, 2.3.1.86 | CP012938_1_1616 or CP012938_1_2779 or CP012938_1_3602 or CP012938_1_3805 | -
(3R)-3-Hydroxybutanoyl-[acyl-carrier protein]:NADP+ oxidoreductase | NADP + (R)-3-Hydroxybutanoyl-[acyl-carrier protein] <-> H+ + NADPH + Acetoacetyl-ACP | cytosol | 2.3.1.85, 2.3.1.86 | CP012938_1_2779 or CP012938_1_3602 or CP012938_1_3805 or CP012938_1_3838 or CP012938_1_4009 | -
(3R)-3-Hydroxydodecanoyl-[acyl-carrier-protein]:NADP+ oxidoreductase | NADP + D-3-Hydroxydodecanoyl-[acp] <-> H+ + NADPH + 3-oxododecanoyl-acp | cytosol | 2.3.1.85, 2.3.1.86 | CP012938_1_2779 or CP012938_1_3602 or CP012938_1_3805 or CP012938_1_3838 or CP012938_1_4009 | -
(3R)-3-Hydroxyoctanoyl-[acyl-carrier-protein]:NADP+ oxidoreductase | NADP + (R)-3-Hydroxyoctanoyl-[acyl-carrier protein] <-> H+ + NADPH + 3-oxooctanoyl-acp | cytosol | 2.3.1.85, 2.3.1.86 | CP012938_1_2779 or CP012938_1_3602 or CP012938_1_3805 or CP012938_1_3838 or CP012938_1_4009 | -
(3R)-3-Hydroxytetradecanoyl-[acyl-carrier-protein]:NADP+ oxidoreductase | NADP + HMA <-> H+ + NADPH + 3-oxotetradecanoyl-acp | cytosol | 2.3.1.85, 2.3.1.86 | CP012938_1_2779 or CP012938_1_3602 or CP012938_1_3805 or CP012938_1_3838 or CP012938_1_4009 | -
4-methyl-3-oxo-hexanoyl-ACP:NADP+ oxidoreductase | H+ + NADPH + 4-methyl-3-oxo-hexanoyl-ACP <-> NADP + 4-methyl-3-hydroxy-hexanoyl-ACP | cytosol | 1.1.1.100 | CP012938_1_3838 or CP012938_1_4009 | -
6-methyl-3-oxo-octanoyl-ACP:NADP+ oxidoreductase | H+ + NADPH + 6-methyl-3-oxo-octanoyl-ACP <-> NADP + 6-methyl-3-hydroxy-octanoyl-ACP | cytosol | 1.1.1.100 | CP012938_1_3838 or CP012938_1_4009 | -
8-methyl-3-oxo-decanoyl-ACP:NADP+ oxidoreductase | H+ + NADPH + 8-methyl-3-oxo-decanoyl-ACP <-> NADP + 8-methyl-3-hydroxy-decanoyl-ACP | cytosol | 1.1.1.100 | CP012938_1_3838 or CP012938_1_4009 | -
10-methyl-3-oxo-dodecanoyl-ACP:NADP+ oxidoreductase | H+ + NADPH + 10-methyl-3-oxo-dodecanoyl-ACP <-> NADP + 10-methyl-3-hydroxy-dodecanoyl-ACP | cytosol | 1.1.1.100 | CP012938_1_3838 or CP012938_1_4009 | -
12-methyl-3-oxo-tetra-decanoyl-ACP:NADP+ oxidoreductase | H+ + NADPH + 12-methyl-3-oxo-tetra-decanoyl-ACP <-> NADP + 12-methyl-3-hydroxy-tetra-decanoyl-ACP | cytosol | 1.1.1.100 | CP012938_1_3838 or CP012938_1_4009 | -
14-methyl-3-oxo-hexa-decanoyl-ACP:NADP+ oxidoreductase | H+ + NADPH + 14-methyl-3-oxo-hexa-decanoyl-ACP <-> NADP + 14-methyl-3-hydroxy-hexa-decanoyl-ACP | cytosol | 1.1.1.100 | CP012938_1_3838 or CP012938_1_4009 | -
5-methyl-3-oxo-hexanoyl-ACP:NADP+ oxidoreductase | H+ + NADPH + 5-methyl-3-oxo-hexanoyl-ACP <-> NADP + 5-methyl-3-hydroxy-hexanoyl-ACP | cytosol | 1.1.1.100 | CP012938_1_3838 or CP012938_1_4009 | -
7-methyl-3-oxo-octanoyl-ACP:NADP+ oxidoreductase | H+ + NADPH + 7-methyl-3-oxo-octanoyl-ACP <-> NADP + 7-methyl-3-hydroxy-octanoyl-ACP | cytosol | 1.1.1.100 | CP012938_1_3838 or CP012938_1_4009 | -
9-methyl-3-oxo-decanoyl-ACP:NADP+ oxidoreductase | H+ + NADPH + 9-methyl-3-oxo-decanoyl-ACP <-> NADP + 9-methyl-3-hydroxy-decanoyl-ACP | cytosol | 1.1.1.100 | CP012938_1_3838 or CP012938_1_4009 | -
11-methyl-3-oxo-dodecanoyl-ACP:NADP+ oxidoreductase | H+ + NADPH + 11-methyl-3-oxo-dodecanoyl-ACP <-> NADP + 11-methyl-3-hydroxy-dodecanoyl-ACP | cytosol | 1.1.1.100 | CP012938_1_3838 or CP012938_1_4009 | -
13-methyl-3-oxo-tetra-decanoyl-ACP:NADP+ oxidoreductase | H+ + NADPH + 13-methyl-3-oxo-tetra-decanoyl-ACP <-> NADP + 13-methyl-3-hydroxy-tetra-decanoyl-ACP | cytosol | 1.1.1.100 | CP012938_1_3838 or CP012938_1_4009 | -
15-methyl-3-oxo-hexa-decanoyl-ACP:NADP+ oxidoreductase | H+ + NADPH + 15-methyl-3-oxo-hexa-decanoyl-ACP <-> NADP + 15-methyl-3-hydroxy-hexa-decanoyl-ACP | cytosol | 1.1.1.100 | CP012938_1_3838 or CP012938_1_4009 | -
4-methyl-3-oxo-pentanoyl-ACP:NADP+ oxidoreductase | H+ + NADPH + 4-methyl-3-oxo-pentanoyl-ACP <-> NADP + 4-methyl-3-hydroxy-pentanoyl-ACP | cytosol | 1.1.1.100 | CP012938_1_3838 or CP012938_1_4009 | -
6-methyl-3-oxo-heptanoyl-ACP:NADP+ oxidoreductase | H+ + NADPH + 6-methyl-3-oxo-heptanoyl-ACP <-> NADP + 6-methyl-3-hydroxy-heptanoyl-ACP | cytosol | 1.1.1.100 | CP012938_1_3838 or CP012938_1_4009 | -
8-methyl-3-oxo-nonanoyl-ACP:NADP+ oxidoreductase | H+ + NADPH + 8-methyl-3-oxo-nonanoyl-ACP <-> NADP + 8-methyl-3-hydroxy-nonanoyl-ACP | cytosol | 1.1.1.100 | CP012938_1_3838 or CP012938_1_4009 | -
10-methyl-3-oxo-undecanoyl-ACP:NADP+ oxidoreductase | H+ + NADPH + 10-methyl-3-oxo-undecanoyl-ACP <-> NADP + 10-methyl-3-hydroxy-undecanoyl-ACP | cytosol | 1.1.1.100 | CP012938_1_3838 or CP012938_1_4009 | -
12-methyl-3-oxo-tridecanoyl-ACP:NADP+ oxidoreductase | H+ + NADPH + 12-methyl-3-oxo-tridecanoyl-ACP <-> NADP + 12-methyl-3-hydroxy-tridecanoyl-ACP | cytosol | 1.1.1.100 | CP012938_1_3838 or CP012938_1_4009 | -
14-methyl-3-oxo-pentadecanoyl-ACP:NADP+ oxidoreductase | H+ + NADPH + 14-methyl-3-oxo-pentadecanoyl-ACP <-> NADP + 14-methyl-3-hydroxy-pentadecanoyl-ACP | cytosol | 1.1.1.100 | CP012938_1_3838 or CP012938_1_4009 | -
3-Hydroxyoctodecanoyl-ACP:NADP+ oxidoreductase | H+ + NADPH + 3-Oxooctodecanoyl-ACP <-> NADP + 3-Hydroxyoctodecanoyl-ACP | cytosol | 1.1.1.100 | CP012938_1_3838 or CP012938_1_4009 | -
acyl-[acyl-carrier-protein]:NAD+ oxidoreductase | H+ + NADH + trans-2,3-Dehydroacyl-[acyl-carrier protein] -> NAD + Acyl-[acyl-carrier protein] | cytosol | 1.3.1.9 | CP012938_1_1616 | -
(3R)-3-Hydroxypalmitoyl-[acyl-carrier protein] hydro-lyase | R-3-hydroxypalmitoyl-acyl-carrierprotein- <-> H2O + 2-Hexadecenoyl-[acyl-carrier protein] | cytosol | 4.2.1.59 | CP012938_1_4413 | -
rxn07579 | H+ + NADH + (2E)-Octadecenoyl-[acp] -> NAD + Stearoyl-[acyl-carrier protein] | cytosol | 1.3.1.9 | CP012938_1_1616 | -
3-oxoacyl-[acyl-carrier-protein] reductase (n-C12:1) | H+ + NADPH + 3-oxo-cis-dodec-5-enoyl-[acyl-carrier protein] <-> NADP + (R)-3-hydroxy-cis-dodec-5-enoyl-[acyl-carrier protein] | cytosol | 1.1.1.100 | CP012938_1_3838 or CP012938_1_4009 | -
3-hydroxyacyl-[acyl-carrier-protein] dehydratase (n-C12:1) | (R)-3-hydroxy-cis-dodec-5-enoyl-[acyl-carrier protein] -> H2O + trans-3-cis-5-dodecenoyl-[acyl-carrier protein] | cytosol | 4.2.1.59 | CP012938_1_4413 | -
enoyl-[acyl-carrier-protein] reductase (NADH) (n-C12:1) | H+ + NADH + trans-3-cis-5-dodecenoyl-[acyl-carrier protein] <-> NAD + cis-dodec-5-enoyl-[acyl-carrier protein] | cytosol | 1.3.1.9 | CP012938_1_1616 | -
3-oxoacyl-[acyl-carrier-protein] reductase (n-C14:1) | H+ + NADPH + 3-oxo-cis-myristol-7-eoyl-[acyl-carrier protein] <-> NADP + (R)-3-hydroxy-cis-myristol-7-eoyl-[acyl-carrier protein] | cytosol | 1.1.1.100 | CP012938_1_3838 or CP012938_1_4009 | -
3-hydroxyacyl-[acyl-carrier-protein] dehydratase (n-C14:1) | (R)-3-hydroxy-cis-myristol-7-eoyl-[acyl-carrier protein] -> H2O + trans-3-cis-7-myristoleoyl-[acyl-carrier protein] | cytosol | 4.2.1.59 | CP012938_1_4413 | -
enoyl-[acyl-carrier-protein] reductase (NADH) (n-C14:1) | H+ + NADH + trans-3-cis-7-myristoleoyl-[acyl-carrier protein] <-> NAD + Tetradecenoyl-ACP | cytosol | 1.3.1.9 | CP012938_1_1616 | -
3-oxoacyl-[acyl-carrier-protein] reductase (n-C16:1) | H+ + NADPH + 3-oxo-cis-palm-9-eoyl-[acyl-carrier protein] <-> NADP + (R)-3-hydroxy-cis-palm-9-eoyl-[acyl-carrier protein] | cytosol | 1.1.1.100 | CP012938_1_3838 or CP012938_1_4009 | -
3-hydroxyacyl-[acyl-carrier-protein] dehydratase (n-C16:1) | (R)-3-hydroxy-cis-palm-9-eoyl-[acyl-carrier protein] -> H2O + trans-3-cis-9-palmitoleoyl-[acyl-carrier protein] | cytosol | 4.2.1.59 | CP012938_1_4413 | -
enoyl-[acyl-carrier-protein] reductase (NADH) (n-C16:1) | H+ + NADH + trans-3-cis-9-palmitoleoyl-[acyl-carrier protein] <-> NAD + Hexadecenoyl-ACP | cytosol | 1.3.1.9 | CP012938_1_1616 | -
3-oxoacyl-[acyl-carrier-protein] reductase (n-C18:0) | H+ + NADPH + 3-Oxooctadecanoyl-[acyl-carrier protein] <-> NADP + R-3-Hydroxyoctadecanoyl-acyl-carrierprotein- | cytosol | 1.1.1.100 | CP012938_1_3838 or CP012938_1_4009 | -
3-hydroxyacyl-[acyl-carrier-protein] dehydratase (n-C18:0) | R-3-Hydroxyoctadecanoyl-acyl-carrierprotein- -> H2O + trans-octadec-2-enoyl-[acyl-carrier protein] | cytosol | 4.2.1.59 | CP012938_1_4413 | -
3-oxoacyl-[acyl-carrier-protein] reductase (n-C18:1) | H+ + NADPH + 3-oxo-cis-vacc-11-enoyl-[acyl-carrier protein] <-> NADP + (R)-3-hydroxy-cis-vacc-11-enoyl-[acyl-carrier protein] | cytosol | 1.1.1.100 | CP012938_1_3838 or CP012938_1_4009 | -
3-hydroxyacyl-[acyl-carrier-protein] dehydratase (n-C18:1) | (R)-3-hydroxy-cis-vacc-11-enoyl-[acyl-carrier protein] -> H2O + trans-3-cis-11-vacceoyl-[acyl-carrier protein] | cytosol | 4.2.1.59 | CP012938_1_4413 | -
enoyl-[acyl-carrier-protein] reductase (NADH) (n-C18:1) | H+ + NADH + trans-3-cis-11-vacceoyl-[acyl-carrier protein] <-> NAD + Octadecenoyl-ACP | cytosol | 1.3.1.9 | CP012938_1_1616 | -

Genes: CP012938_1_1379, CP012938_1_1460, CP012938_1_767, CP012938_1_1616, CP012938_1_2779, CP012938_1_3602, CP012938_1_3805, CP012938_1_4413, CP012938_1_3838, CP012938_1_4009

Subsystem: 8-amino-7-oxononanoate biosynthesis IV